Pathway: Tryptophan metabolism - Brucella sp. 09RB8471
KEGG pathway brj00380
Organism: Brucella sp. 09RB8471 (Prokaryotes > Bacteria > Alphaproteobacteria > Brucella)
The steps and any description are KEGG's general ones. This genome's genes are matched to them by orthology.
Class: Metabolism > Amino acid metabolism

[Reactions]
* 3-Hydroxyanthranilate => Cinnavalininate. 2 3-Hydroxyanthranilate + 4 Oxygen <=> Cinnavalininate + 2 Superoxide + 2 Hydrogen peroxide + 2 H+ (R02670, EC 1.11.1.6). Catalysed by catalase: BKD03_02575.
* Indole-3-acetaldehyde => Indole-3-acetate. Indole-3-acetaldehyde + NAD+ + H2O <=> Indole-3-acetate + NADH + H+ (R02678, EC 1.2.1.3). Catalysed by aldehyde dehydrogenase (NAD+): BKD03_03360, BKD03_05645.
* (Indol-3-yl)acetamide => Indole-3-acetate. (Indol-3-yl)acetamide + H2O <=> Indole-3-acetate + Ammonia (R03096, EC 3.5.1.4). Catalysed by amidase: BKD03_01270.
* 2-Oxoadipate => Glutaryl-CoA. 2-Oxoadipate + CoA + NAD+ <=> Glutaryl-CoA + CO2 + NADH + H+ (R01933, EC 1.2.1.-). Catalysed by dihydrolipoyl dehydrogenase: BKD03_03875, BKD03_06270, BKD03_12250; 2-oxoglutarate dehydrogenase E2 component (dihydrolipoamide succinyltransferase): BKD03_12230.
* Glutaryl-CoA => Crotonoyl-CoA. Glutaryl-CoA + Electron-transferring flavoprotein <=> Crotonoyl-CoA + Reduced electron-transferring flavoprotein + CO2 (R02488, EC 1.3.8.6). Catalysed by glutaryl-CoA dehydrogenase: BKD03_06080.
* Crotonoyl-CoA => (S)-3-Hydroxybutanoyl-CoA. (S)-3-Hydroxybutanoyl-CoA <=> Crotonoyl-CoA + H2O (R03026, EC 4.2.1.17). Catalysed by enoyl-CoA hydratase: BKD03_05295, BKD03_10875; 3-hydroxyacyl-CoA dehydrogenase / enoyl-CoA hydratase / 3-hydroxybutyryl-CoA epimerase: BKD03_04720.
* (S)-3-Hydroxybutanoyl-CoA => Acetoacetyl-CoA. (S)-3-Hydroxybutanoyl-CoA + NAD+ <=> Acetoacetyl-CoA + NADH + H+ (R01975, EC 1.1.1.35). Catalysed by 3-hydroxyacyl-CoA dehydrogenase / enoyl-CoA hydratase / 3-hydroxybutyryl-CoA epimerase: BKD03_04720.
* Acetoacetyl-CoA => Acetyl-CoA. 2 Acetyl-CoA <=> CoA + Acetoacetyl-CoA (R00238, EC 2.3.1.9). Catalysed by acetyl-CoA C-acetyltransferase: BKD03_02995, BKD03_04725.
* 5-Hydroxyindoleacetaldehyde => 5-Hydroxyindoleacetate. 5-Hydroxyindoleacetaldehyde + NAD+ + H2O <=> 5-Hydroxyindoleacetate + H+ + NADH (R04903, EC 1.2.1.3). Catalysed by aldehyde dehydrogenase (NAD+): BKD03_03360, BKD03_05645.
